modelPP_Humantransferin (edkerk/pcSecYeastSpecies): Reactions with no subsystem (part 68 of 128)
Organism: Komagataella phaffii GS115
18083 reactions and 849 genes.

12022. PAS chr2-1 0695 M9 ERAD misfold sec Kar2p complex (PAS_chr2-1_0695_misfold_ERAD_sec_Kar2p_complex)
   6 ATP + 6 H2O + PAS_chr2-1_0695_M9 → 6 ADP + 6 Phosphate + 6 H+ + PAS_chr2-1_0695_M9_misf  (endoplasmic reticulum)

12023. PAS chr2-1 0695 M9 ERAD2B (PAS_chr2-1_0695_ERAD2B)
   PAS_chr2-1_0695_M9_misf → PAS_chr2-1_0695_M9_misf_G1  (endoplasmic reticulum)

12024. PAS_chr2-1_0695_M9_ER demanosylation_s_ERAD3A_sec_Mns1p_complex (PAS_chr2-1_0695_ERAD3A_sec_Mns1p_complex)
   2 H2O + PAS_chr2-1_0695_M9_misf_G1 → 2 D-Mannose + PAS_chr2-1_0695_M9_misf_G2  (endoplasmic reticulum)

12025. PAS_chr2-1_0695_M9_ERNG_FL_NG_Htm1p_Pdi1P complex ER demanosylation (PAS_chr2-1_0695_ERAD4A_sec_Mnl1p_Pdi1p_complex)
   2 H2O + PAS_chr2-1_0695_M9_misf_G2 → 2 D-Mannose + PAS_chr2-1_0695_M9_misf_G3  (endoplasmic reticulum)

12026. PAS chr2-1 0695 M9 GPImisfoldII (PAS_chr2-1_0695_ERAD5B)
   PAS_chr2-1_0695_M9_misf_G3 → PAS_chr2-1_0695_M9_misf_G4  (endoplasmic reticulum)

12027. PAS chr2-1 0695 M9 sec Ubc6p Ubc7p Hrd1p Hrd3p Der1p complex (PAS_chr2-1_0695_ERADM_sec_Ubc6p_Ubc7p_Hrd1p_Hrd3p_Der1p_complex)
   PAS_chr2-1_0695_M9_misf_G4 → PAS_chr2-1_0695_M9_misf_G5  (endoplasmic reticulum)

12028. PAS chr2-1 0695 M9 ERADM2 sec Ubc6p Ubc7p Doa10p complex (PAS_chr2-1_0695_ERADM2_sec_Ubc6p_Ubc7p_Doa10p_complex)
   PAS_chr2-1_0695_M9_misf_G4 → PAS_chr2-1_0695_M9_misf_G5  (endoplasmic reticulum)

12029. PAS chr2-1 0695 M9 cycle accumulation (PAS_chr2-1_0695_cycle_accumulation)
   PAS_chr2-1_0695_M9_misf → PAS_chr2-1_0695_M9_misf2  (endoplasmic reticulum)

12030. PAS chr2-1 0695 M9 cycle accumulation sec acc kar2p complex (PAS_chr2-1_0695_cycle_accumulation_sec_acc_Kar2p_complex)
   60 ATP + 60 H2O + PAS_chr2-1_0695_M9_misf2 → 60 ADP + 60 Phosphate + 60 H+ + PAS_chr2-1_0695_M9_misfolding_acc  (endoplasmic reticulum)

12031. PAS_chr2-1_0710 folding into c (PAS_chr2-1_0710_folding_c)
   PAS_chr2-1_0710_peptide → PAS_chr2-1_0710_folding  (cytoplasm)

12032. PAS_chr2-1_0710 Misfolding (PAS_chr2-1_0710_misfold_c)
   PAS_chr2-1_0710_folding → PAS_chr2-1_0710_misfolding  (cytoplasm)

12033. PAS_chr2-1_0710 Misfolding (PAS_chr2-1_0710_degradation_misfolding_c)
   PAS_chr2-1_0710_misfolding → PAS_chr2-1_0710_subunit  (cytoplasm)

12034. r_PAS_chr2-1_0710_subunit_degradation
   991 H2O + 991 ATP + PAS_chr2-1_0710_subunit → 991 H+ + 991 Phosphate + 22 L-Glutamine + 57 L-Glutamate + 991 ADP + 16 L-Methionine + 62 L-Serine + 57 L-Alanine + 49 L-Aspartate + 51 Glycine + 33 L-Asparagine + 39 L-Arginine + L-Tryptophan + 26 L-Phenylalanine + 46 L-Lysine + 15 L-Tyrosine + 43 L-Threonine + 5 L-Cysteine + 88 L-Leucine + 11 L-Histidine + 47 L-Valine + 42 L-Proline + 54 L-Isoleucine  (cytoplasm)

12035. PAS_chr2-1_0727_Post_translation_PSTA_sec_RAC_complex
   PAS_chr2-1_0727_peptide → PAS_chr2-1_0727_translocate_1  (cytoplasm)

12036. PAS_chr2-1_0727_Post_translation_PSTA_sec_Ssa1_Ydj1_Snl1_complex
   H2O + ATP + PAS_chr2-1_0727_translocate_1 → H+ + Phosphate + ADP + PAS_chr2-1_0727_translocate_2  (cytoplasm)

12037. PAS_chr2-1_0727_Post_translation_PSTA_sec_SEC61SEC63C_complex
   PAS_chr2-1_0727_translocate_2 → PAS_chr2-1_0727_translocate_3  (cytoplasm)

12038. PAS_chr2-1_0727_ERNG_NG_OSTC_complex ER N-glycosylation (PAS_chr2-1_0727_ERNG_NG_sec_OSTC_complex)
   3 (Glc)3(GlcNAc)2(Man)9(PP-Dol)1 + PAS_chr2-1_0727 → 3 Dolichyl phosphate + PAS_chr2-1_0727_G3M9  (endoplasmic reticulum)

12039. PAS_chr2-1_0727_ERNG_FLI_NG_Cwh41p_complex ER Glycan trimming I (PAS_chr2-1_0727_ERNG_FLI_NG_sec_Cwh41p_complex)
   3 H2O + PAS_chr2-1_0727_G3M9 → 3 D-Glucose + PAS_chr2-1_0727_G2M9  (endoplasmic reticulum)

12040. PAS_chr2-1_0727_ERNG_FLII_NG_Rot2p_complex ER Glycan trimming II (PAS_chr2-1_0727_ERNG_FLII_NG_sec_Rot2p_complex)
   3 H2O + PAS_chr2-1_0727_G2M9 → 3 D-Glucose + PAS_chr2-1_0727_G1M9  (endoplasmic reticulum)

12041. PAS_chr2-1_0727_ERNG_FLIII_NG_Rot2p_complex ER Glycan trimming III (PAS_chr2-1_0727_ERNG_FLIII_NG_sec_Rot2p_complex)
   3 H2O + PAS_chr2-1_0727_G1M9 → 3 D-Glucose + PAS_chr2-1_0727_M9  (endoplasmic reticulum)

12042. PAS_chr2-1_0727_ERNG_FLIV_NG_Mns1p_complex ER demanosylation I (PAS_chr2-1_0727_ERNG_FLIV_NG_sec_Mns1p_complex)
   3 H2O + PAS_chr2-1_0727_M9 → 3 D-Mannose + PAS_chr2-1_0727_M8  (endoplasmic reticulum)

12043. PAS_chr2-1_0727_M8_COPII_TransM_ERGL1B_sec_Sec12p_Sar1p_Sec23p_Sec24p_Bet1p_Bos1p_complex Pre budding complex forming for soluble proteins (PAS_chr2-1_0727_COPII_TransM_ERGL1B_sec_Sec12p_Sar1p_Sec23p_Sec24p_Bet1p_Bos1p_complex)
   H2O + GTP + PAS_chr2-1_0727_M8 → Phosphate + H+ + GDP + PAS_chr2-1_0727_M8_COP_coated  (endoplasmic reticulum)

12044. PAS_chr2-1_0727_M8_COPII_TransM_ERGL1B_sec_Sec12p_Sar1p_Shl23p_Lst1p_Bet1p_Bos1p_complex Pre budding complex forming for soluble proteins (PAS_chr2-1_0727_COPII_TransM_ERGL1B_sec_Sec12p_Sar1p_Shl23p_Lst1p_Bet1p_Bos1p_complex)
   H2O + GTP + PAS_chr2-1_0727_M8 → Phosphate + H+ + GDP + PAS_chr2-1_0727_M8_COP_coated  (endoplasmic reticulum)

12045. PAS chr2-1 0727 M9 ERAD misfold sec Kar2p complex (PAS_chr2-1_0727_misfold_ERAD_sec_Kar2p_complex)
   12 ATP + 12 H2O + PAS_chr2-1_0727_M9 → 12 ADP + 12 Phosphate + 12 H+ + PAS_chr2-1_0727_M9_misf  (endoplasmic reticulum)

12046. PAS chr2-1 0727 M9 ERAD2B (PAS_chr2-1_0727_ERAD2B)
   PAS_chr2-1_0727_M9_misf → PAS_chr2-1_0727_M9_misf_G1  (endoplasmic reticulum)

12047. PAS_chr2-1_0727_M9_ER demanosylation_s_ERAD3A_sec_Mns1p_complex (PAS_chr2-1_0727_ERAD3A_sec_Mns1p_complex)
   3 H2O + PAS_chr2-1_0727_M9_misf_G1 → 3 D-Mannose + PAS_chr2-1_0727_M9_misf_G2  (endoplasmic reticulum)

12048. PAS_chr2-1_0727_M9_ERNG_FL_NG_Htm1p_Pdi1P complex ER demanosylation (PAS_chr2-1_0727_ERAD4A_sec_Mnl1p_Pdi1p_complex)
   3 H2O + PAS_chr2-1_0727_M9_misf_G2 → 3 D-Mannose + PAS_chr2-1_0727_M9_misf_G3  (endoplasmic reticulum)

12049. PAS chr2-1 0727 M9 GPImisfoldII (PAS_chr2-1_0727_ERAD5B)
   PAS_chr2-1_0727_M9_misf_G3 → PAS_chr2-1_0727_M9_misf_G4  (endoplasmic reticulum)

12050. PAS chr2-1 0727 M9 sec Ubc6p Ubc7p Hrd1p Hrd3p Der1p complex (PAS_chr2-1_0727_ERADM_sec_Ubc6p_Ubc7p_Hrd1p_Hrd3p_Der1p_complex)
   PAS_chr2-1_0727_M9_misf_G4 → PAS_chr2-1_0727_M9_misf_G5  (endoplasmic reticulum)

12051. PAS chr2-1 0727 M9 ERADM2 sec Ubc6p Ubc7p Doa10p complex (PAS_chr2-1_0727_ERADM2_sec_Ubc6p_Ubc7p_Doa10p_complex)
   PAS_chr2-1_0727_M9_misf_G4 → PAS_chr2-1_0727_M9_misf_G5  (endoplasmic reticulum)

12052. PAS chr2-1 0727 M9 cycle accumulation (PAS_chr2-1_0727_cycle_accumulation)
   PAS_chr2-1_0727_M9_misf → PAS_chr2-1_0727_M9_misf2  (endoplasmic reticulum)

12053. PAS chr2-1 0727 M9 cycle accumulation sec acc kar2p complex (PAS_chr2-1_0727_cycle_accumulation_sec_acc_Kar2p_complex)
   120 ATP + 120 H2O + PAS_chr2-1_0727_M9_misf2 → 120 ADP + 120 Phosphate + 120 H+ + PAS_chr2-1_0727_M9_misfolding_acc  (endoplasmic reticulum)

12054. PAS_chr2-1_0736 folding into c (PAS_chr2-1_0736_folding_c)
   PAS_chr2-1_0736_peptide → PAS_chr2-1_0736_folding  (cytoplasm)

12055. PAS_chr2-1_0736 Misfolding (PAS_chr2-1_0736_misfold_c)
   PAS_chr2-1_0736_folding → PAS_chr2-1_0736_misfolding  (cytoplasm)

12056. PAS_chr2-1_0736 Misfolding (PAS_chr2-1_0736_degradation_misfolding_c)
   PAS_chr2-1_0736_misfolding → PAS_chr2-1_0736_subunit  (cytoplasm)

12057. r_PAS_chr2-1_0736_subunit_degradation
   451 H2O + 451 ATP + PAS_chr2-1_0736_subunit → 451 H+ + 451 Phosphate + 11 L-Glutamine + 30 L-Glutamate + 451 ADP + 8 L-Methionine + 21 L-Serine + 21 L-Alanine + 25 L-Aspartate + 22 Glycine + 17 L-Asparagine + 27 L-Arginine + 2 L-Tryptophan + 8 L-Phenylalanine + 21 L-Lysine + 8 L-Tyrosine + 17 L-Threonine + 6 L-Cysteine + 32 L-Leucine + 9 L-Histidine + 15 L-Valine + 18 L-Proline + 30 L-Isoleucine  (cytoplasm)

12058. PAS_chr2-1_0739_Post_translation_PSTA_sec_RAC_complex
   PAS_chr2-1_0739_peptide → PAS_chr2-1_0739_translocate_1  (cytoplasm)

12059. PAS_chr2-1_0739_Post_translation_PSTA_sec_Ssa1_Ydj1_Snl1_complex
   H2O + ATP + PAS_chr2-1_0739_translocate_1 → H+ + Phosphate + ADP + PAS_chr2-1_0739_translocate_2  (cytoplasm)

12060. PAS_chr2-1_0739_Post_translation_PSTA_sec_SEC61SEC63C_complex
   PAS_chr2-1_0739_translocate_2 → PAS_chr2-1_0739_translocate_3  (cytoplasm)

12061. PAS_chr2-1_0739_ERNG_NG_OSTC_complex ER N-glycosylation (PAS_chr2-1_0739_ERNG_NG_sec_OSTC_complex)
   4 (Glc)3(GlcNAc)2(Man)9(PP-Dol)1 + PAS_chr2-1_0739 → 4 Dolichyl phosphate + PAS_chr2-1_0739_G3M9  (endoplasmic reticulum)

12062. PAS_chr2-1_0739_ERNG_FLI_NG_Cwh41p_complex ER Glycan trimming I (PAS_chr2-1_0739_ERNG_FLI_NG_sec_Cwh41p_complex)
   4 H2O + PAS_chr2-1_0739_G3M9 → 4 D-Glucose + PAS_chr2-1_0739_G2M9  (endoplasmic reticulum)

12063. PAS_chr2-1_0739_ERNG_FLII_NG_Rot2p_complex ER Glycan trimming II (PAS_chr2-1_0739_ERNG_FLII_NG_sec_Rot2p_complex)
   4 H2O + PAS_chr2-1_0739_G2M9 → 4 D-Glucose + PAS_chr2-1_0739_G1M9  (endoplasmic reticulum)

12064. PAS_chr2-1_0739_ERNG_FLIII_NG_Rot2p_complex ER Glycan trimming III (PAS_chr2-1_0739_ERNG_FLIII_NG_sec_Rot2p_complex)
   4 H2O + PAS_chr2-1_0739_G1M9 → 4 D-Glucose + PAS_chr2-1_0739_M9  (endoplasmic reticulum)

12065. PAS_chr2-1_0739_ERNG_FLIV_NG_Mns1p_complex ER demanosylation I (PAS_chr2-1_0739_ERNG_FLIV_NG_sec_Mns1p_complex)
   4 H2O + PAS_chr2-1_0739_M9 → 4 D-Mannose + PAS_chr2-1_0739_M8  (endoplasmic reticulum)

12066. PAS_chr2-1_0739_M8_s_COPII_normal_ERGL1A_sec_Sec12p_Sar1p_Sec23p_Sec24p_Erv29p_Bet1p_Bos1p_complex Pre budding complex forming for soluble proteins (PAS_chr2-1_0739_COPII_normal_ERGL1A_sec_Sec12p_Sar1p_Sec23p_Sec24p_Erv29p_Bet1p_Bos1p_complex)
   H2O + GTP + PAS_chr2-1_0739_M8 → Phosphate + H+ + GDP + PAS_chr2-1_0739_M8_COP_coated  (endoplasmic reticulum)

12067. PAS_chr2-1_0739_M8_s_COPII_normal_ERGL1A_sec_Sec12p_Sar1p_Shl23p_Lst1p_Erv29p_Bet1p_Bos1p_complex Pre budding complex forming for soluble proteins (PAS_chr2-1_0739_COPII_normal_ERGL1A_sec_Sec12p_Sar1p_Shl23p_Lst1p_Erv29p_Bet1p_Bos1p_complex)
   H2O + GTP + PAS_chr2-1_0739_M8 → Phosphate + H+ + GDP + PAS_chr2-1_0739_M8_COP_coated  (endoplasmic reticulum)

12068. PAS chr2-1 0739 M9 ERAD misfold sec Kar2p complex (PAS_chr2-1_0739_misfold_ERAD_sec_Kar2p_complex)
   26 ATP + 26 H2O + PAS_chr2-1_0739_M9 → 26 ADP + 26 Phosphate + 26 H+ + PAS_chr2-1_0739_M9_misf  (endoplasmic reticulum)

12069. PAS chr2-1 0739 M9 ERAD2B (PAS_chr2-1_0739_ERAD2B)
   PAS_chr2-1_0739_M9_misf → PAS_chr2-1_0739_M9_misf_G1  (endoplasmic reticulum)

12070. PAS_chr2-1_0739_M9_ER demanosylation_s_ERAD3A_sec_Mns1p_complex (PAS_chr2-1_0739_ERAD3A_sec_Mns1p_complex)
   4 H2O + PAS_chr2-1_0739_M9_misf_G1 → 4 D-Mannose + PAS_chr2-1_0739_M9_misf_G2  (endoplasmic reticulum)

12071. PAS_chr2-1_0739_M9_ERNG_FL_NG_Htm1p_Pdi1P complex ER demanosylation (PAS_chr2-1_0739_ERAD4A_sec_Mnl1p_Pdi1p_complex)
   4 H2O + PAS_chr2-1_0739_M9_misf_G2 → 4 D-Mannose + PAS_chr2-1_0739_M9_misf_G3  (endoplasmic reticulum)

12072. PAS chr2-1 0739 M9 GPImisfoldII (PAS_chr2-1_0739_ERAD5B)
   PAS_chr2-1_0739_M9_misf_G3 → PAS_chr2-1_0739_M9_misf_G4  (endoplasmic reticulum)

12073. PAS_chr2-1_0739_M9_Survaliancecplx formation of misfoled protein_Yos9p_Hrd3p_Hrd1p_Usa1p_Der1p (PAS_chr2-1_0739_ERADL_sec_Ubc6p_Ubc7p_Yos9p_Hrd1p_Hrd3p_Der1p_Usa1p_complex)
   PAS_chr2-1_0739_M9_misf_G4 → PAS_chr2-1_0739_M9_misf_G5  (endoplasmic reticulum)

12074. PAS chr2-1 0739 M9 cycle accumulation (PAS_chr2-1_0739_cycle_accumulation)
   PAS_chr2-1_0739_M9_misf → PAS_chr2-1_0739_M9_misf2  (endoplasmic reticulum)

12075. PAS chr2-1 0739 M9 cycle accumulation sec acc kar2p complex (PAS_chr2-1_0739_cycle_accumulation_sec_acc_Kar2p_complex)
   260 ATP + 260 H2O + PAS_chr2-1_0739_M9_misf2 → 260 ADP + 260 Phosphate + 260 H+ + PAS_chr2-1_0739_M9_misfolding_acc  (endoplasmic reticulum)

12076. PAS_chr2-1_0749 folding into c (PAS_chr2-1_0749_folding_c)
   PAS_chr2-1_0749_peptide → PAS_chr2-1_0749_folding  (cytoplasm)

12077. PAS_chr2-1_0749 Misfolding (PAS_chr2-1_0749_misfold_c)
   PAS_chr2-1_0749_folding → PAS_chr2-1_0749_misfolding  (cytoplasm)

12078. PAS_chr2-1_0749 Misfolding (PAS_chr2-1_0749_degradation_misfolding_c)
   PAS_chr2-1_0749_misfolding → PAS_chr2-1_0749_subunit  (cytoplasm)

12079. r_PAS_chr2-1_0749_subunit_degradation
   438 H2O + 438 ATP + PAS_chr2-1_0749_subunit → 438 H+ + 438 Phosphate + 14 L-Glutamine + 20 L-Glutamate + 438 ADP + 4 L-Methionine + 16 L-Serine + 21 L-Alanine + 28 L-Aspartate + 28 Glycine + 12 L-Asparagine + 18 L-Arginine + 7 L-Tryptophan + 18 L-Phenylalanine + 22 L-Lysine + 7 L-Tyrosine + 23 L-Threonine + 2 L-Cysteine + 16 L-Leucine + 14 L-Histidine + 32 L-Valine + 13 L-Proline + 23 L-Isoleucine  (cytoplasm)

12080. PAS_chr2-1_0751_Post_translation_PSTA_sec_RAC_complex
   PAS_chr2-1_0751_peptide → PAS_chr2-1_0751_translocate_1  (cytoplasm)

12081. PAS_chr2-1_0751_Post_translation_PSTA_sec_Ssa1_Ydj1_Snl1_complex
   H2O + ATP + PAS_chr2-1_0751_translocate_1 → H+ + Phosphate + ADP + PAS_chr2-1_0751_translocate_2  (cytoplasm)

12082. PAS_chr2-1_0751_Post_translation_PSTA_sec_SEC61SEC63C_complex
   PAS_chr2-1_0751_translocate_2 → PAS_chr2-1_0751_translocate_3  (cytoplasm)

12083. PAS_chr2-1_0751_ERNG_NG_OSTC_complex ER N-glycosylation (PAS_chr2-1_0751_ERNG_NG_sec_OSTC_complex)
   (Glc)3(GlcNAc)2(Man)9(PP-Dol)1 + PAS_chr2-1_0751 → Dolichyl phosphate + PAS_chr2-1_0751_G3M9  (endoplasmic reticulum)

12084. PAS_chr2-1_0751_ERNG_FLI_NG_Cwh41p_complex ER Glycan trimming I (PAS_chr2-1_0751_ERNG_FLI_NG_sec_Cwh41p_complex)
   H2O + PAS_chr2-1_0751_G3M9 → D-Glucose + PAS_chr2-1_0751_G2M9  (endoplasmic reticulum)

12085. PAS_chr2-1_0751_ERNG_FLII_NG_Rot2p_complex ER Glycan trimming II (PAS_chr2-1_0751_ERNG_FLII_NG_sec_Rot2p_complex)
   H2O + PAS_chr2-1_0751_G2M9 → D-Glucose + PAS_chr2-1_0751_G1M9  (endoplasmic reticulum)

12086. PAS_chr2-1_0751_ERNG_FLIII_NG_Rot2p_complex ER Glycan trimming III (PAS_chr2-1_0751_ERNG_FLIII_NG_sec_Rot2p_complex)
   H2O + PAS_chr2-1_0751_G1M9 → D-Glucose + PAS_chr2-1_0751_M9  (endoplasmic reticulum)

12087. PAS_chr2-1_0751_ERNG_FLIV_NG_Mns1p_complex ER demanosylation I (PAS_chr2-1_0751_ERNG_FLIV_NG_sec_Mns1p_complex)
   H2O + PAS_chr2-1_0751_M9 → D-Mannose + PAS_chr2-1_0751_M8  (endoplasmic reticulum)

12088. PAS_chr2-1_0751_M8_COPII_TransM_ERGL1B_sec_Sec12p_Sar1p_Sec23p_Sec24p_Bet1p_Bos1p_complex Pre budding complex forming for soluble proteins (PAS_chr2-1_0751_COPII_TransM_ERGL1B_sec_Sec12p_Sar1p_Sec23p_Sec24p_Bet1p_Bos1p_complex)
   H2O + GTP + PAS_chr2-1_0751_M8 → Phosphate + H+ + GDP + PAS_chr2-1_0751_M8_COP_coated  (endoplasmic reticulum)

12089. PAS_chr2-1_0751_M8_COPII_TransM_ERGL1B_sec_Sec12p_Sar1p_Shl23p_Lst1p_Bet1p_Bos1p_complex Pre budding complex forming for soluble proteins (PAS_chr2-1_0751_COPII_TransM_ERGL1B_sec_Sec12p_Sar1p_Shl23p_Lst1p_Bet1p_Bos1p_complex)
   H2O + GTP + PAS_chr2-1_0751_M8 → Phosphate + H+ + GDP + PAS_chr2-1_0751_M8_COP_coated  (endoplasmic reticulum)

12090. PAS chr2-1 0751 M9 ERAD misfold sec Kar2p complex (PAS_chr2-1_0751_misfold_ERAD_sec_Kar2p_complex)
   2 ATP + 2 H2O + PAS_chr2-1_0751_M9 → 2 ADP + 2 Phosphate + 2 H+ + PAS_chr2-1_0751_M9_misf  (endoplasmic reticulum)

12091. PAS chr2-1 0751 M9 ERAD2B (PAS_chr2-1_0751_ERAD2B)
   PAS_chr2-1_0751_M9_misf → PAS_chr2-1_0751_M9_misf_G1  (endoplasmic reticulum)

12092. PAS_chr2-1_0751_M9_ER demanosylation_s_ERAD3A_sec_Mns1p_complex (PAS_chr2-1_0751_ERAD3A_sec_Mns1p_complex)
   H2O + PAS_chr2-1_0751_M9_misf_G1 → D-Mannose + PAS_chr2-1_0751_M9_misf_G2  (endoplasmic reticulum)

12093. PAS_chr2-1_0751_M9_ERNG_FL_NG_Htm1p_Pdi1P complex ER demanosylation (PAS_chr2-1_0751_ERAD4A_sec_Mnl1p_Pdi1p_complex)
   H2O + PAS_chr2-1_0751_M9_misf_G2 → D-Mannose + PAS_chr2-1_0751_M9_misf_G3  (endoplasmic reticulum)

12094. PAS chr2-1 0751 M9 GPImisfoldII (PAS_chr2-1_0751_ERAD5B)
   PAS_chr2-1_0751_M9_misf_G3 → PAS_chr2-1_0751_M9_misf_G4  (endoplasmic reticulum)

12095. PAS_chr2-1_0751_M9_Survaliancecplx formation of misfoled protein_Yos9p_Hrd3p_Hrd1p_Usa1p_Der1p (PAS_chr2-1_0751_ERADL_sec_Ubc6p_Ubc7p_Yos9p_Hrd1p_Hrd3p_Der1p_Usa1p_complex)
   PAS_chr2-1_0751_M9_misf_G4 → PAS_chr2-1_0751_M9_misf_G5  (endoplasmic reticulum)

12096. PAS chr2-1 0751 M9 cycle accumulation (PAS_chr2-1_0751_cycle_accumulation)
   PAS_chr2-1_0751_M9_misf → PAS_chr2-1_0751_M9_misf2  (endoplasmic reticulum)

12097. PAS chr2-1 0751 M9 cycle accumulation sec acc kar2p complex (PAS_chr2-1_0751_cycle_accumulation_sec_acc_Kar2p_complex)
   20 ATP + 20 H2O + PAS_chr2-1_0751_M9_misf2 → 20 ADP + 20 Phosphate + 20 H+ + PAS_chr2-1_0751_M9_misfolding_acc  (endoplasmic reticulum)

12098. PAS_chr2-1_0752 folding into c (PAS_chr2-1_0752_folding_c)
   PAS_chr2-1_0752_peptide → PAS_chr2-1_0752_folding  (cytoplasm)

12099. PAS_chr2-1_0752 Misfolding (PAS_chr2-1_0752_misfold_c)
   PAS_chr2-1_0752_folding → PAS_chr2-1_0752_misfolding  (cytoplasm)

12100. PAS_chr2-1_0752 Misfolding (PAS_chr2-1_0752_degradation_misfolding_c)
   PAS_chr2-1_0752_misfolding → PAS_chr2-1_0752_subunit  (cytoplasm)

12101. r_PAS_chr2-1_0752_subunit_degradation
   765 H2O + 765 ATP + PAS_chr2-1_0752_subunit → 765 H+ + 765 Phosphate + 17 L-Glutamine + 48 L-Glutamate + 765 ADP + 9 L-Methionine + 63 L-Serine + 33 L-Alanine + 29 L-Aspartate + 36 Glycine + 30 L-Asparagine + 32 L-Arginine + 5 L-Tryptophan + 27 L-Phenylalanine + 35 L-Lysine + 27 L-Tyrosine + 22 L-Threonine + 10 L-Cysteine + 62 L-Leucine + 13 L-Histidine + 32 L-Valine + 22 L-Proline + 38 L-Isoleucine  (cytoplasm)

12102. PAS_chr2-1_0753 signal peptide recognition (PAS_chr2-1_0753_co_translation_TC_sec_SRPC_complex)
   PAS_chr2-1_0753_peptide → PAS_chr2-1_0753_translocate_1  (cytoplasm)

12103. PAS_chr2-1_0753 signal peptide recognition (PAS_chr2-1_0753_co_translation_TC_sec_SRC_complex)
   PAS_chr2-1_0753_translocate_1 → PAS_chr2-1_0753_translocate_2  (cytoplasm)

12104. Biding of PAS_chr2-1_0753-SRPC-SRC to the translocator SEC61C SRCPC and SRC dissociation (PAS_chr2-1_0753_co_translation_TC_sec_SEC61C_complex)
   2 H2O + 2 GTP + PAS_chr2-1_0753_translocate_2 → H+ + 2 Phosphate + 2 GDP + PAS_chr2-1_0753_translocate_3  (cytoplasm)

12105. Biding of PAS_chr2-1_0753-SRPC-SRC to the translocator SEC61C alternative SRCPC and SRC dissociation (PAS_chr2-1_0753_co_translation_TC_sec_SSH1C_complex)
   2 H2O + 2 GTP + PAS_chr2-1_0753_translocate_2 → H+ + 2 Phosphate + 2 GDP + PAS_chr2-1_0753_translocate_3  (cytoplasm)

12106. PAS_chr2-1_0759_Post_translation_PSTA_sec_RAC_complex
   PAS_chr2-1_0759_peptide → PAS_chr2-1_0759_translocate_1  (cytoplasm)

12107. PAS_chr2-1_0759_Post_translation_PSTA_sec_Ssa1_Ydj1_Snl1_complex
   H2O + ATP + PAS_chr2-1_0759_translocate_1 → H+ + Phosphate + ADP + PAS_chr2-1_0759_translocate_2  (cytoplasm)

12108. PAS_chr2-1_0759_Post_translation_PSTA_sec_SEC61SEC63C_complex
   PAS_chr2-1_0759_translocate_2 → PAS_chr2-1_0759_translocate_3  (cytoplasm)

12109. PAS_chr2-1_0759_ERNG_NG_OSTC_complex ER N-glycosylation (PAS_chr2-1_0759_ERNG_NG_sec_OSTC_complex)
   3 (Glc)3(GlcNAc)2(Man)9(PP-Dol)1 + PAS_chr2-1_0759 → 3 Dolichyl phosphate + PAS_chr2-1_0759_G3M9  (endoplasmic reticulum)

12110. PAS_chr2-1_0759_ERNG_FLI_NG_Cwh41p_complex ER Glycan trimming I (PAS_chr2-1_0759_ERNG_FLI_NG_sec_Cwh41p_complex)
   3 H2O + PAS_chr2-1_0759_G3M9 → 3 D-Glucose + PAS_chr2-1_0759_G2M9  (endoplasmic reticulum)

12111. PAS_chr2-1_0759_ERNG_FLII_NG_Rot2p_complex ER Glycan trimming II (PAS_chr2-1_0759_ERNG_FLII_NG_sec_Rot2p_complex)
   3 H2O + PAS_chr2-1_0759_G2M9 → 3 D-Glucose + PAS_chr2-1_0759_G1M9  (endoplasmic reticulum)

12112. PAS_chr2-1_0759_ERNG_FLIII_NG_Rot2p_complex ER Glycan trimming III (PAS_chr2-1_0759_ERNG_FLIII_NG_sec_Rot2p_complex)
   3 H2O + PAS_chr2-1_0759_G1M9 → 3 D-Glucose + PAS_chr2-1_0759_M9  (endoplasmic reticulum)

12113. PAS_chr2-1_0759_ERNG_FLIV_NG_Mns1p_complex ER demanosylation I (PAS_chr2-1_0759_ERNG_FLIV_NG_sec_Mns1p_complex)
   3 H2O + PAS_chr2-1_0759_M9 → 3 D-Mannose + PAS_chr2-1_0759_M8  (endoplasmic reticulum)

12114. PAS_chr2-1_0759_M8_COPII_TransM_ERGL1B_sec_Sec12p_Sar1p_Sec23p_Sec24p_Bet1p_Bos1p_complex Pre budding complex forming for soluble proteins (PAS_chr2-1_0759_COPII_TransM_ERGL1B_sec_Sec12p_Sar1p_Sec23p_Sec24p_Bet1p_Bos1p_complex)
   H2O + GTP + PAS_chr2-1_0759_M8 → Phosphate + H+ + GDP + PAS_chr2-1_0759_M8_COP_coated  (endoplasmic reticulum)

12115. PAS_chr2-1_0759_M8_COPII_TransM_ERGL1B_sec_Sec12p_Sar1p_Shl23p_Lst1p_Bet1p_Bos1p_complex Pre budding complex forming for soluble proteins (PAS_chr2-1_0759_COPII_TransM_ERGL1B_sec_Sec12p_Sar1p_Shl23p_Lst1p_Bet1p_Bos1p_complex)
   H2O + GTP + PAS_chr2-1_0759_M8 → Phosphate + H+ + GDP + PAS_chr2-1_0759_M8_COP_coated  (endoplasmic reticulum)

12116. PAS chr2-1 0759 M9 ERAD misfold sec Kar2p complex (PAS_chr2-1_0759_misfold_ERAD_sec_Kar2p_complex)
   11 ATP + 11 H2O + PAS_chr2-1_0759_M9 → 11 ADP + 11 Phosphate + 11 H+ + PAS_chr2-1_0759_M9_misf  (endoplasmic reticulum)

12117. PAS chr2-1 0759 M9 ERAD2B (PAS_chr2-1_0759_ERAD2B)
   PAS_chr2-1_0759_M9_misf → PAS_chr2-1_0759_M9_misf_G1  (endoplasmic reticulum)

12118. PAS_chr2-1_0759_M9_ER demanosylation_s_ERAD3A_sec_Mns1p_complex (PAS_chr2-1_0759_ERAD3A_sec_Mns1p_complex)
   3 H2O + PAS_chr2-1_0759_M9_misf_G1 → 3 D-Mannose + PAS_chr2-1_0759_M9_misf_G2  (endoplasmic reticulum)

12119. PAS_chr2-1_0759_M9_ERNG_FL_NG_Htm1p_Pdi1P complex ER demanosylation (PAS_chr2-1_0759_ERAD4A_sec_Mnl1p_Pdi1p_complex)
   3 H2O + PAS_chr2-1_0759_M9_misf_G2 → 3 D-Mannose + PAS_chr2-1_0759_M9_misf_G3  (endoplasmic reticulum)

12120. PAS chr2-1 0759 M9 GPImisfoldII (PAS_chr2-1_0759_ERAD5B)
   PAS_chr2-1_0759_M9_misf_G3 → PAS_chr2-1_0759_M9_misf_G4  (endoplasmic reticulum)

12121. PAS chr2-1 0759 M9 sec Ubc6p Ubc7p Hrd1p Hrd3p Der1p complex (PAS_chr2-1_0759_ERADM_sec_Ubc6p_Ubc7p_Hrd1p_Hrd3p_Der1p_complex)
   PAS_chr2-1_0759_M9_misf_G4 → PAS_chr2-1_0759_M9_misf_G5  (endoplasmic reticulum)

12122. PAS chr2-1 0759 M9 ERADM2 sec Ubc6p Ubc7p Doa10p complex (PAS_chr2-1_0759_ERADM2_sec_Ubc6p_Ubc7p_Doa10p_complex)
   PAS_chr2-1_0759_M9_misf_G4 → PAS_chr2-1_0759_M9_misf_G5  (endoplasmic reticulum)

12123. PAS chr2-1 0759 M9 cycle accumulation (PAS_chr2-1_0759_cycle_accumulation)
   PAS_chr2-1_0759_M9_misf → PAS_chr2-1_0759_M9_misf2  (endoplasmic reticulum)

12124. PAS chr2-1 0759 M9 cycle accumulation sec acc kar2p complex (PAS_chr2-1_0759_cycle_accumulation_sec_acc_Kar2p_complex)
   110 ATP + 110 H2O + PAS_chr2-1_0759_M9_misf2 → 110 ADP + 110 Phosphate + 110 H+ + PAS_chr2-1_0759_M9_misfolding_acc  (endoplasmic reticulum)

12125. PAS_chr2-1_0767 folding into c (PAS_chr2-1_0767_folding_c)
   PAS_chr2-1_0767_peptide → PAS_chr2-1_0767_folding  (cytoplasm)

12126. PAS_chr2-1_0767 Misfolding (PAS_chr2-1_0767_misfold_c)
   PAS_chr2-1_0767_folding → PAS_chr2-1_0767_misfolding  (cytoplasm)

12127. PAS_chr2-1_0767 Misfolding (PAS_chr2-1_0767_degradation_misfolding_c)
   PAS_chr2-1_0767_misfolding → PAS_chr2-1_0767_subunit  (cytoplasm)

12128. r_PAS_chr2-1_0767_subunit_degradation
   868 H2O + 868 ATP + PAS_chr2-1_0767_subunit → 868 H+ + 868 Phosphate + 10 L-Glutamine + 43 L-Glutamate + 868 ADP + 5 L-Methionine + 43 L-Serine + 48 L-Alanine + 42 L-Aspartate + 57 Glycine + 25 L-Asparagine + 33 L-Arginine + 14 L-Tryptophan + 25 L-Phenylalanine + 39 L-Lysine + 27 L-Tyrosine + 41 L-Threonine + 4 L-Cysteine + 57 L-Leucine + 16 L-Histidine + 57 L-Valine + 40 L-Proline + 43 L-Isoleucine  (cytoplasm)

12129. PAS_chr2-1_0769 folding into c (PAS_chr2-1_0769_folding_c)
   PAS_chr2-1_0769_peptide → PAS_chr2-1_0769_folding  (cytoplasm)

12130. PAS_chr2-1_0769 Misfolding (PAS_chr2-1_0769_misfold_c)
   PAS_chr2-1_0769_folding → PAS_chr2-1_0769_misfolding  (cytoplasm)

12131. PAS_chr2-1_0769 Misfolding (PAS_chr2-1_0769_degradation_misfolding_c)
   PAS_chr2-1_0769_misfolding → PAS_chr2-1_0769_subunit  (cytoplasm)

12132. r_PAS_chr2-1_0769_subunit_degradation
   656 H2O + 656 ATP + PAS_chr2-1_0769_subunit → 656 H+ + 656 Phosphate + 17 L-Glutamine + 32 L-Glutamate + 656 ADP + 17 L-Methionine + 33 L-Serine + 42 L-Alanine + 28 L-Aspartate + 35 Glycine + 28 L-Asparagine + 23 L-Arginine + 3 L-Tryptophan + 13 L-Phenylalanine + 31 L-Lysine + 16 L-Tyrosine + 29 L-Threonine + 5 L-Cysteine + 35 L-Leucine + 12 L-Histidine + 44 L-Valine + 20 L-Proline + 43 L-Isoleucine  (cytoplasm)

12133. PAS_chr2-1_0770 folding into c (PAS_chr2-1_0770_folding_c)
   PAS_chr2-1_0770_peptide → PAS_chr2-1_0770_folding  (cytoplasm)

12134. PAS_chr2-1_0770 Misfolding (PAS_chr2-1_0770_misfold_c)
   PAS_chr2-1_0770_folding → PAS_chr2-1_0770_misfolding  (cytoplasm)

12135. PAS_chr2-1_0770 Misfolding (PAS_chr2-1_0770_degradation_misfolding_c)
   PAS_chr2-1_0770_misfolding → PAS_chr2-1_0770_subunit  (cytoplasm)

12136. r_PAS_chr2-1_0770_subunit_degradation
   629 H2O + 629 ATP + PAS_chr2-1_0770_subunit → 629 H+ + 629 Phosphate + 22 L-Glutamine + 23 L-Glutamate + 629 ADP + 13 L-Methionine + 30 L-Serine + 23 L-Alanine + 33 L-Aspartate + 25 Glycine + 18 L-Asparagine + 28 L-Arginine + 3 L-Tryptophan + 17 L-Phenylalanine + 22 L-Lysine + 12 L-Tyrosine + 39 L-Threonine + 7 L-Cysteine + 58 L-Leucine + 16 L-Histidine + 32 L-Valine + 22 L-Proline + 42 L-Isoleucine  (cytoplasm)

12137. PAS_chr2-1_0771 folding into c (PAS_chr2-1_0771_folding_c)
   PAS_chr2-1_0771_peptide → PAS_chr2-1_0771_folding  (cytoplasm)

12138. PAS_chr2-1_0771 Misfolding (PAS_chr2-1_0771_misfold_c)
   PAS_chr2-1_0771_folding → PAS_chr2-1_0771_misfolding  (cytoplasm)

12139. PAS_chr2-1_0771 Misfolding (PAS_chr2-1_0771_degradation_misfolding_c)
   PAS_chr2-1_0771_misfolding → PAS_chr2-1_0771_subunit  (cytoplasm)

12140. r_PAS_chr2-1_0771_subunit_degradation
   776 H2O + 776 ATP + PAS_chr2-1_0771_subunit → 776 H+ + 776 Phosphate + 18 L-Glutamine + 37 L-Glutamate + 776 ADP + 15 L-Methionine + 51 L-Serine + 42 L-Alanine + 35 L-Aspartate + 39 Glycine + 25 L-Asparagine + 29 L-Arginine + 9 L-Tryptophan + 29 L-Phenylalanine + 36 L-Lysine + 25 L-Tyrosine + 40 L-Threonine + 6 L-Cysteine + 49 L-Leucine + 14 L-Histidine + 30 L-Valine + 26 L-Proline + 43 L-Isoleucine  (cytoplasm)

12141. PAS_chr2-1_0775 folding into c (PAS_chr2-1_0775_folding_c)
   PAS_chr2-1_0775_peptide → PAS_chr2-1_0775_folding  (cytoplasm)

12142. PAS_chr2-1_0775 Misfolding (PAS_chr2-1_0775_misfold_c)
   PAS_chr2-1_0775_folding → PAS_chr2-1_0775_misfolding  (cytoplasm)

12143. PAS_chr2-1_0775 Misfolding (PAS_chr2-1_0775_degradation_misfolding_c)
   PAS_chr2-1_0775_misfolding → PAS_chr2-1_0775_subunit  (cytoplasm)

12144. r_PAS_chr2-1_0775_subunit_degradation
   465 H2O + 465 ATP + PAS_chr2-1_0775_subunit → 465 H+ + 465 Phosphate + 12 L-Glutamine + 17 L-Glutamate + 465 ADP + 7 L-Methionine + 29 L-Serine + 18 L-Alanine + 24 L-Aspartate + 19 Glycine + 23 L-Asparagine + 17 L-Arginine + 3 L-Tryptophan + 16 L-Phenylalanine + 23 L-Lysine + 19 L-Tyrosine + 13 L-Threonine + 5 L-Cysteine + 45 L-Leucine + 10 L-Histidine + 21 L-Valine + 13 L-Proline + 25 L-Isoleucine  (cytoplasm)

12145. PAS_chr2-1_0777 folding into c (PAS_chr2-1_0777_folding_c)
   PAS_chr2-1_0777_peptide → PAS_chr2-1_0777_folding  (cytoplasm)

12146. PAS_chr2-1_0777 Misfolding (PAS_chr2-1_0777_misfold_c)
   PAS_chr2-1_0777_folding → PAS_chr2-1_0777_misfolding  (cytoplasm)

12147. PAS_chr2-1_0777 Misfolding (PAS_chr2-1_0777_degradation_misfolding_c)
   PAS_chr2-1_0777_misfolding → PAS_chr2-1_0777_subunit  (cytoplasm)

12148. r_PAS_chr2-1_0777_subunit_degradation
   465 H2O + 465 ATP + PAS_chr2-1_0777_subunit → 465 H+ + 465 Phosphate + 13 L-Glutamine + 23 L-Glutamate + 465 ADP + 7 L-Methionine + 21 L-Serine + 13 L-Alanine + 13 L-Aspartate + 23 Glycine + 24 L-Asparagine + 24 L-Arginine + 4 L-Tryptophan + 9 L-Phenylalanine + 26 L-Lysine + 18 L-Tyrosine + 24 L-Threonine + 11 L-Cysteine + 30 L-Leucine + 11 L-Histidine + 20 L-Valine + 17 L-Proline + 28 L-Isoleucine  (cytoplasm)

12149. PAS_chr2-1_0778 signal peptide recognition (PAS_chr2-1_0778_co_translation_TC_sec_SRPC_complex)
   PAS_chr2-1_0778_peptide → PAS_chr2-1_0778_translocate_1  (cytoplasm)

12150. PAS_chr2-1_0778 signal peptide recognition (PAS_chr2-1_0778_co_translation_TC_sec_SRC_complex)
   PAS_chr2-1_0778_translocate_1 → PAS_chr2-1_0778_translocate_2  (cytoplasm)

12151. Biding of PAS_chr2-1_0778-SRPC-SRC to the translocator SEC61C SRCPC and SRC dissociation (PAS_chr2-1_0778_co_translation_TC_sec_SEC61C_complex)
   2 H2O + 2 GTP + PAS_chr2-1_0778_translocate_2 → H+ + 2 Phosphate + 2 GDP + PAS_chr2-1_0778_translocate_3  (cytoplasm)

12152. Biding of PAS_chr2-1_0778-SRPC-SRC to the translocator SEC61C alternative SRCPC and SRC dissociation (PAS_chr2-1_0778_co_translation_TC_sec_SSH1C_complex)
   2 H2O + 2 GTP + PAS_chr2-1_0778_translocate_2 → H+ + 2 Phosphate + 2 GDP + PAS_chr2-1_0778_translocate_3  (cytoplasm)

12153. PAS_chr2-1_0778_ERNG_NG_OSTC_complex ER N-glycosylation (PAS_chr2-1_0778_ERNG_NG_sec_OSTC_complex)
   (Glc)3(GlcNAc)2(Man)9(PP-Dol)1 + PAS_chr2-1_0778 → Dolichyl phosphate + PAS_chr2-1_0778_G3M9  (endoplasmic reticulum)

12154. PAS_chr2-1_0778_ERNG_FLI_NG_Cwh41p_complex ER Glycan trimming I (PAS_chr2-1_0778_ERNG_FLI_NG_sec_Cwh41p_complex)
   H2O + PAS_chr2-1_0778_G3M9 → D-Glucose + PAS_chr2-1_0778_G2M9  (endoplasmic reticulum)

12155. PAS_chr2-1_0778_ERNG_FLII_NG_Rot2p_complex ER Glycan trimming II (PAS_chr2-1_0778_ERNG_FLII_NG_sec_Rot2p_complex)
   H2O + PAS_chr2-1_0778_G2M9 → D-Glucose + PAS_chr2-1_0778_G1M9  (endoplasmic reticulum)

12156. PAS_chr2-1_0778_ERNG_FLIII_NG_Rot2p_complex ER Glycan trimming III (PAS_chr2-1_0778_ERNG_FLIII_NG_sec_Rot2p_complex)
   H2O + PAS_chr2-1_0778_G1M9 → D-Glucose + PAS_chr2-1_0778_M9  (endoplasmic reticulum)

12157. PAS_chr2-1_0778_ERNG_FLIV_NG_Mns1p_complex ER demanosylation I (PAS_chr2-1_0778_ERNG_FLIV_NG_sec_Mns1p_complex)
   H2O + PAS_chr2-1_0778_M9 → D-Mannose + PAS_chr2-1_0778_M8  (endoplasmic reticulum)

12158. PAS_chr2-1_0778_M8_s_COPII_normal_ERGL1A_sec_Sec12p_Sar1p_Sec23p_Sec24p_Erv29p_Bet1p_Bos1p_complex Pre budding complex forming for soluble proteins (PAS_chr2-1_0778_COPII_normal_ERGL1A_sec_Sec12p_Sar1p_Sec23p_Sec24p_Erv29p_Bet1p_Bos1p_complex)
   H2O + GTP + PAS_chr2-1_0778_M8 → Phosphate + H+ + GDP + PAS_chr2-1_0778_M8_COP_coated  (endoplasmic reticulum)

12159. PAS_chr2-1_0778_M8_s_COPII_normal_ERGL1A_sec_Sec12p_Sar1p_Shl23p_Lst1p_Erv29p_Bet1p_Bos1p_complex Pre budding complex forming for soluble proteins (PAS_chr2-1_0778_COPII_normal_ERGL1A_sec_Sec12p_Sar1p_Shl23p_Lst1p_Erv29p_Bet1p_Bos1p_complex)
   H2O + GTP + PAS_chr2-1_0778_M8 → Phosphate + H+ + GDP + PAS_chr2-1_0778_M8_COP_coated  (endoplasmic reticulum)

12160. PAS chr2-1 0778 M9 ERAD misfold sec Kar2p complex (PAS_chr2-1_0778_misfold_ERAD_sec_Kar2p_complex)
   23 ATP + 23 H2O + PAS_chr2-1_0778_M9 → 23 ADP + 23 Phosphate + 23 H+ + PAS_chr2-1_0778_M9_misf  (endoplasmic reticulum)

12161. PAS chr2-1 0778 M9 ERAD2B (PAS_chr2-1_0778_ERAD2B)
   PAS_chr2-1_0778_M9_misf → PAS_chr2-1_0778_M9_misf_G1  (endoplasmic reticulum)

12162. PAS_chr2-1_0778_M9_ER demanosylation_s_ERAD3A_sec_Mns1p_complex (PAS_chr2-1_0778_ERAD3A_sec_Mns1p_complex)
   H2O + PAS_chr2-1_0778_M9_misf_G1 → D-Mannose + PAS_chr2-1_0778_M9_misf_G2  (endoplasmic reticulum)

12163. PAS_chr2-1_0778_M9_ERNG_FL_NG_Htm1p_Pdi1P complex ER demanosylation (PAS_chr2-1_0778_ERAD4A_sec_Mnl1p_Pdi1p_complex)
   H2O + PAS_chr2-1_0778_M9_misf_G2 → D-Mannose + PAS_chr2-1_0778_M9_misf_G3  (endoplasmic reticulum)

12164. PAS chr2-1 0778 M9 GPImisfoldII (PAS_chr2-1_0778_ERAD5B)
   PAS_chr2-1_0778_M9_misf_G3 → PAS_chr2-1_0778_M9_misf_G4  (endoplasmic reticulum)

12165. PAS_chr2-1_0778_M9_Survaliancecplx formation of misfoled protein_Yos9p_Hrd3p_Hrd1p_Usa1p_Der1p (PAS_chr2-1_0778_ERADL_sec_Ubc6p_Ubc7p_Yos9p_Hrd1p_Hrd3p_Der1p_Usa1p_complex)
   PAS_chr2-1_0778_M9_misf_G4 → PAS_chr2-1_0778_M9_misf_G5  (endoplasmic reticulum)

12166. PAS chr2-1 0778 M9 cycle accumulation (PAS_chr2-1_0778_cycle_accumulation)
   PAS_chr2-1_0778_M9_misf → PAS_chr2-1_0778_M9_misf2  (endoplasmic reticulum)

12167. PAS chr2-1 0778 M9 cycle accumulation sec acc kar2p complex (PAS_chr2-1_0778_cycle_accumulation_sec_acc_Kar2p_complex)
   230 ATP + 230 H2O + PAS_chr2-1_0778_M9_misf2 → 230 ADP + 230 Phosphate + 230 H+ + PAS_chr2-1_0778_M9_misfolding_acc  (endoplasmic reticulum)

12168. PAS_chr2-1_0785 folding into c (PAS_chr2-1_0785_folding_c)
   PAS_chr2-1_0785_peptide → PAS_chr2-1_0785_folding  (cytoplasm)

12169. PAS_chr2-1_0785 Misfolding (PAS_chr2-1_0785_misfold_c)
   PAS_chr2-1_0785_folding → PAS_chr2-1_0785_misfolding  (cytoplasm)

12170. PAS_chr2-1_0785 Misfolding (PAS_chr2-1_0785_degradation_misfolding_c)
   PAS_chr2-1_0785_misfolding → PAS_chr2-1_0785_subunit  (cytoplasm)

12171. r_PAS_chr2-1_0785_subunit_degradation
   911 H2O + 911 ATP + PAS_chr2-1_0785_subunit → 911 H+ + 911 Phosphate + 28 L-Glutamine + 44 L-Glutamate + 911 ADP + 9 L-Methionine + 43 L-Serine + 50 L-Alanine + 38 L-Aspartate + 47 Glycine + 31 L-Asparagine + 25 L-Arginine + 10 L-Tryptophan + 22 L-Phenylalanine + 61 L-Lysine + 29 L-Tyrosine + 45 L-Threonine + 9 L-Cysteine + 66 L-Leucine + 14 L-Histidine + 56 L-Valine + 22 L-Proline + 53 L-Isoleucine  (cytoplasm)

12172. PAS_chr2-1_0787 signal peptide recognition (PAS_chr2-1_0787_co_translation_TC_sec_SRPC_complex)
   PAS_chr2-1_0787_peptide → PAS_chr2-1_0787_translocate_1  (cytoplasm)

12173. PAS_chr2-1_0787 signal peptide recognition (PAS_chr2-1_0787_co_translation_TC_sec_SRC_complex)
   PAS_chr2-1_0787_translocate_1 → PAS_chr2-1_0787_translocate_2  (cytoplasm)

12174. Biding of PAS_chr2-1_0787-SRPC-SRC to the translocator SEC61C SRCPC and SRC dissociation (PAS_chr2-1_0787_co_translation_TC_sec_SEC61C_complex)
   2 H2O + 2 GTP + PAS_chr2-1_0787_translocate_2 → H+ + 2 Phosphate + 2 GDP + PAS_chr2-1_0787_translocate_3  (cytoplasm)

12175. Biding of PAS_chr2-1_0787-SRPC-SRC to the translocator SEC61C alternative SRCPC and SRC dissociation (PAS_chr2-1_0787_co_translation_TC_sec_SSH1C_complex)
   2 H2O + 2 GTP + PAS_chr2-1_0787_translocate_2 → H+ + 2 Phosphate + 2 GDP + PAS_chr2-1_0787_translocate_3  (cytoplasm)

12176. PAS_chr2-1_0787_OG_EROG_Pmt2p_Pmt5p_Pmt1p_Pmt6p_Pmt4p_complex ER O-glycosylation (PAS_chr2-1_0787_OG_EROG_sec_Pmt2p_Pmt5p_Pmt1p_Pmt6p_Pmt4p_complex)
   Dolichyl phosphate D-mannose + PAS_chr2-1_0787 → Dolichyl phosphate + PAS_chr2-1_0787_OG_M1  (endoplasmic reticulum)

12177. PAS_chr2-1_0787_OG_M1_ERNG_NG_OSTC_complex ER N-glycosylation (PAS_chr2-1_0787_ERNG_NG_sec_OSTC_complex)
   8 (Glc)3(GlcNAc)2(Man)9(PP-Dol)1 + PAS_chr2-1_0787_OG_M1 → 8 Dolichyl phosphate + PAS_chr2-1_0787_OG_M1_G3M9  (endoplasmic reticulum)

12178. PAS_chr2-1_0787_OG_M1_ERNG_FLI_NG_Cwh41p_complex ER Glycan trimming I (PAS_chr2-1_0787_ERNG_FLI_NG_sec_Cwh41p_complex)
   8 H2O + PAS_chr2-1_0787_OG_M1_G3M9 → 8 D-Glucose + PAS_chr2-1_0787_OG_M1_G2M9  (endoplasmic reticulum)

12179. PAS_chr2-1_0787_OG_M1_ERNG_FLII_NG_Rot2p_complex ER Glycan trimming II (PAS_chr2-1_0787_ERNG_FLII_NG_sec_Rot2p_complex)
   8 H2O + PAS_chr2-1_0787_OG_M1_G2M9 → 8 D-Glucose + PAS_chr2-1_0787_OG_M1_G1M9  (endoplasmic reticulum)

12180. PAS_chr2-1_0787_OG_M1_ERNG_FLIII_NG_Rot2p_complex ER Glycan trimming III (PAS_chr2-1_0787_ERNG_FLIII_NG_sec_Rot2p_complex)
   8 H2O + PAS_chr2-1_0787_OG_M1_G1M9 → 8 D-Glucose + PAS_chr2-1_0787_OG_M1_M9  (endoplasmic reticulum)

12181. PAS_chr2-1_0787_OG_M1_ERNG_FLIV_NG_Mns1p_complex ER demanosylation I (PAS_chr2-1_0787_ERNG_FLIV_NG_sec_Mns1p_complex)
   8 H2O + PAS_chr2-1_0787_OG_M1_M9 → 8 D-Mannose + PAS_chr2-1_0787_OG_M1_M8  (endoplasmic reticulum)

12182. PAS_chr2-1_0787_OG_M1_M8_COPII_TransM_ERGL1B_sec_Sec12p_Sar1p_Sec23p_Sec24p_Bet1p_Bos1p_complex Pre budding complex forming for soluble proteins (PAS_chr2-1_0787_COPII_TransM_ERGL1B_sec_Sec12p_Sar1p_Sec23p_Sec24p_Bet1p_Bos1p_complex)
   H2O + GTP + PAS_chr2-1_0787_OG_M1_M8 → Phosphate + H+ + GDP + PAS_chr2-1_0787_OG_M1_M8_COP_coated  (endoplasmic reticulum)

12183. PAS_chr2-1_0787_OG_M1_M8_COPII_TransM_ERGL1B_sec_Sec12p_Sar1p_Shl23p_Lst1p_Bet1p_Bos1p_complex Pre budding complex forming for soluble proteins (PAS_chr2-1_0787_COPII_TransM_ERGL1B_sec_Sec12p_Sar1p_Shl23p_Lst1p_Bet1p_Bos1p_complex)
   H2O + GTP + PAS_chr2-1_0787_OG_M1_M8 → Phosphate + H+ + GDP + PAS_chr2-1_0787_OG_M1_M8_COP_coated  (endoplasmic reticulum)

12184. PAS chr2-1 0787 OG M1 M9 ERAD misfold sec Kar2p complex (PAS_chr2-1_0787_misfold_ERAD_sec_Kar2p_complex)
   16 ATP + 16 H2O + PAS_chr2-1_0787_OG_M1_M9 → 16 ADP + 16 Phosphate + 16 H+ + PAS_chr2-1_0787_OG_M1_M9_misf  (endoplasmic reticulum)

12185. PAS chr2-1 0787 OG M1 M9 ERAD2B (PAS_chr2-1_0787_ERAD2B)
   PAS_chr2-1_0787_OG_M1_M9_misf → PAS_chr2-1_0787_OG_M1_M9_misf_G1  (endoplasmic reticulum)

12186. PAS_chr2-1_0787_OG_M1_M9_ER demanosylation_s_ERAD3A_sec_Mns1p_complex (PAS_chr2-1_0787_ERAD3A_sec_Mns1p_complex)
   8 H2O + PAS_chr2-1_0787_OG_M1_M9_misf_G1 → 8 D-Mannose + PAS_chr2-1_0787_OG_M1_M9_misf_G2  (endoplasmic reticulum)

12187. PAS_chr2-1_0787_OG_M1_M9_ERNG_FL_NG_Htm1p_Pdi1P complex ER demanosylation (PAS_chr2-1_0787_ERAD4A_sec_Mnl1p_Pdi1p_complex)
   8 H2O + PAS_chr2-1_0787_OG_M1_M9_misf_G2 → 8 D-Mannose + PAS_chr2-1_0787_OG_M1_M9_misf_G3  (endoplasmic reticulum)

12188. PAS chr2-1 0787 OG M1 M9 GPImisfoldII (PAS_chr2-1_0787_ERAD5B)
   PAS_chr2-1_0787_OG_M1_M9_misf_G3 → PAS_chr2-1_0787_OG_M1_M9_misf_G4  (endoplasmic reticulum)

12189. PAS_chr2-1_0787_OG_M1_M9_Survaliancecplx formation of misfoled protein_Yos9p_Hrd3p_Hrd1p_Usa1p_Der1p (PAS_chr2-1_0787_ERADL_sec_Ubc6p_Ubc7p_Yos9p_Hrd1p_Hrd3p_Der1p_Usa1p_complex)
   PAS_chr2-1_0787_OG_M1_M9_misf_G4 → PAS_chr2-1_0787_OG_M1_M9_misf_G5  (endoplasmic reticulum)

12190. PAS chr2-1 0787 OG M1 M9 cycle accumulation (PAS_chr2-1_0787_cycle_accumulation)
   PAS_chr2-1_0787_OG_M1_M9_misf → PAS_chr2-1_0787_OG_M1_M9_misf2  (endoplasmic reticulum)

12191. PAS chr2-1 0787 OG M1 M9 cycle accumulation sec acc kar2p complex (PAS_chr2-1_0787_cycle_accumulation_sec_acc_Kar2p_complex)
   160 ATP + 160 H2O + PAS_chr2-1_0787_OG_M1_M9_misf2 → 160 ADP + 160 Phosphate + 160 H+ + PAS_chr2-1_0787_OG_M1_M9_misfolding_acc  (endoplasmic reticulum)

12192. PAS_chr2-1_0794_Post_translation_PSTA_sec_RAC_complex
   PAS_chr2-1_0794_peptide → PAS_chr2-1_0794_translocate_1  (cytoplasm)

12193. PAS_chr2-1_0794_Post_translation_PSTA_sec_Ssa1_Ydj1_Snl1_complex
   H2O + ATP + PAS_chr2-1_0794_translocate_1 → H+ + Phosphate + ADP + PAS_chr2-1_0794_translocate_2  (cytoplasm)

12194. PAS_chr2-1_0794_Post_translation_PSTA_sec_SEC61SEC63C_complex
   PAS_chr2-1_0794_translocate_2 → PAS_chr2-1_0794_translocate_3  (cytoplasm)